One subsystem of ecModel_batch (SysBioChalmers/EnzymeConstrained_humanModels), a genome-scale metabolic model of Homo sapiens: 806 reactions and 54 genes (part 4 of 6).

reaction | equation | compartment | EC | gene rule | PMID
Production of 3-Ohdodecanoylcarnitinec (reversible) (No2) | 0.0057438 prot_Q92523 [extracellular] + pmet_C12OHc_REV [cytosol] -> L-carnitine [cytosol] + (S)-3-hydroxydodecanoyl-CoA [cytosol] | several | - | CPT1B | -
Production of 3-Ohdodecanoylcarnitinec (No2) | 0.0057438 prot_Q92523 [extracellular] + pmet_C12OHc [cytosol] -> CoA [cytosol] + 3-Hydroxydodecanoylcarnitine [cytosol] | several | - | CPT1B | -
Production of Dodecanoylcarnitine (reversible) (No2) | 0.0057438 prot_Q92523 [extracellular] + pmet_C120CPT1_REV [cytosol] -> lauroyl-CoA [cytosol] + L-carnitine [cytosol] | several | - | CPT1B | -
Production of Dodecanoylcarnitine (No2) | 0.0057438 prot_Q92523 [extracellular] + pmet_C120CPT1 [cytosol] -> CoA [cytosol] + Lauroyl Carnitine [cytosol] | several | - | CPT1B | -
Production of 3-Ohdecanoylcarnitinec (reversible) (No2) | 0.0057438 prot_Q92523 [extracellular] + pmet_C10OHc_REV [cytosol] -> L-carnitine [cytosol] + (S)-hydroxydecanoyl-CoA [cytosol] | several | - | CPT1B | -
Production of 3-Ohdecanoylcarnitinec (No2) | 0.0057438 prot_Q92523 [extracellular] + pmet_C10OHc [cytosol] -> CoA [cytosol] + 3-Hydroxydecanoylcarnitine [cytosol] | several | - | CPT1B | -
Production of Sebacoylcarnitine (reversible) (No2) | 0.0057438 prot_Q92523 [extracellular] + pmet_C10DCc_REV [cytosol] -> L-carnitine [cytosol] + Sebacoyl Coenzyme A [cytosol] | several | - | CPT1B | -
Production of Sebacoylcarnitine (No2) | 0.0057438 prot_Q92523 [extracellular] + pmet_C10DCc [cytosol] -> CoA [cytosol] + Sebacoyl Carnitine [cytosol] | several | - | CPT1B | -
Production of Decanoylcarnitine (reversible) (No2) | 0.0057438 prot_Q92523 [extracellular] + pmet_C100CPT1_REV [cytosol] -> decanoyl-CoA [cytosol] + L-carnitine [cytosol] | several | - | CPT1B | -
Production of Decanoylcarnitine (No2) | 0.0057438 prot_Q92523 [extracellular] + pmet_C100CPT1 [cytosol] -> CoA [cytosol] + Decanoyl Carnitine [cytosol] | several | - | CPT1B | -
Carnitine Fatty-Acyl Transferase (reversible) (No2) | 0.0057438 prot_Q92523 [extracellular] + pmet_RTOTALCRNCPT1_REV [cytosol] -> L-carnitine [cytosol] + R Total Coenzyme A [cytosol] | several | - | CPT1B | -
Carnitine Fatty-Acyl Transferase (No2) | 0.0057438 prot_Q92523 [extracellular] + pmet_RTOTALCRNCPT1 [cytosol] -> CoA [cytosol] + R Total Carnitine [cytosol] | several | - | CPT1B | -
Carnitine Fatty-Acyl Transferase (reversible) (No2) | 0.0057438 prot_Q92523 [extracellular] + pmet_RTOTAL3CRNCPT1_REV [cytosol] -> L-carnitine [cytosol] + R Total 3 Coenzyme A [cytosol] | several | - | CPT1B | -
Carnitine Fatty-Acyl Transferase (No2) | 0.0057438 prot_Q92523 [extracellular] + pmet_RTOTAL3CRNCPT1 [cytosol] -> CoA [cytosol] + R Total 3 Carnitine [cytosol] | several | - | CPT1B | -
Carnitine Fatty-Acyl Transferase (reversible) (No2) | 0.0057438 prot_Q92523 [extracellular] + pmet_RTOTAL2CRNCPT1_REV [cytosol] -> L-carnitine [cytosol] + R Total 2 Coenzyme A [cytosol] | several | - | CPT1B | -
Carnitine Fatty-Acyl Transferase (No2) | 0.0057438 prot_Q92523 [extracellular] + pmet_RTOTAL2CRNCPT1 [cytosol] -> CoA [cytosol] + R Total 2 Carnitine [cytosol] | several | - | CPT1B | -
Carnitine O-Palmitoyltransferase (reversible) (No2) | 0.0057438 prot_Q92523 [extracellular] + pmet_LNLNCACPT1_REV [cytosol] -> L-carnitine [cytosol] + linolenoyl-CoA [cytosol] | several | - | CPT1B | -
Carnitine O-Palmitoyltransferase (No2) | 0.0057438 prot_Q92523 [extracellular] + pmet_LNLNCACPT1 [cytosol] -> CoA [cytosol] + Alpha-Linolenyl Carnitine [cytosol] | several | - | CPT1B | -
Carnitine O-Palmitoyltransferase (reversible) (No2) | 0.0057438 prot_Q92523 [extracellular] + pmet_ELAIDCPT1_REV [cytosol] -> (2E)-octadecenoyl-CoA [cytosol] + L-carnitine [cytosol] | several | - | CPT1B | -
Carnitine O-Palmitoyltransferase (No2) | 0.0057438 prot_Q92523 [extracellular] + pmet_ELAIDCPT1 [cytosol] -> (9E)-octadecenoylcarnitine [cytosol] + CoA [cytosol] | several | - | CPT1B | -
Transport of Octadecenoyl Coenzyme A into Mitochondrial Matrix (reversible) (No2) | 0.0057438 prot_Q92523 [extracellular] + pmet_C181CPT1_REV [cytosol] -> L-carnitine [cytosol] + oleoyl-CoA [cytosol] | several | - | CPT1B | -
Transport of Octadecenoyl Coenzyme A into Mitochondrial Matrix (No2) | 0.0057438 prot_Q92523 [extracellular] + pmet_C181CPT1 [cytosol] -> CoA [cytosol] + octadecenoylcarnitine(5) [cytosol] | several | - | CPT1B | -
Carnitine O-Palmitoyltransferase (reversible) (No2) | 0.0057438 prot_Q92523 [extracellular] + pmet_C161CPT12_REV [cytosol] -> L-carnitine [cytosol] + (2E)-hexadecenoyl-CoA [cytosol] | several | - | CPT1B | -
Carnitine O-Palmitoyltransferase (No2) | 0.0057438 prot_Q92523 [extracellular] + pmet_C161CPT12 [cytosol] -> CoA [cytosol] + hexadecenoylcarnitine(9) [cytosol] | several | - | CPT1B | -
Production of Isovalerylcarnitine (reversible) (No2) | 0.0057438 prot_Q92523 [extracellular] + pmet_C50CPT1_REV [cytosol] -> L-carnitine [cytosol] + isovaleryl-CoA [cytosol] | several | - | CPT1B | -
Production of Isovalerylcarnitine (No2) | 0.0057438 prot_Q92523 [extracellular] + pmet_C50CPT1 [cytosol] -> CoA [cytosol] + Isovaleryl Carnitine [cytosol] | several | - | CPT1B | -
Activation of Succinate | ATP + CoA + succinate -> AMP + PPi + succinyl-CoA | cytosol | - | - | -
Aldehyde Dehydrogenase (Pristanal, NAD) (No1) | H2O [cytosol] + NAD+ [cytosol] + 2(S)-pristanal [cytosol] + 7.9365e-05 prot_P51648 [extracellular] -> 2 H+ [cytosol] + NADH [cytosol] + pristanic acid [cytosol] | several | - | ALDH3A2 | -
Fatty-Acid- Coenzyme A Ligase (No1) | ATP [cytosol] + CoA [cytosol] + pristanic acid [cytosol] + 0.0095785 prot_O14975 [extracellular] -> AMP [cytosol] + PPi [cytosol] + Pristanoyl Coenzyme A [cytosol] | several | - | SLC27A2 | -
Beta Oxidation of Long Chain Fatty Acid (Odd Chain) (No1) | 7 CoA [mitochondria] + 7 FAD [mitochondria] + 7 H2O [mitochondria] + heptadecanoyl-CoA [mitochondria] + 7 NAD+ [mitochondria] + 1.4468e-05 prot_P11310 [extracellular] -> 7 acetyl-CoA [mitochondria] + 7 FADH2 [mitochondria] + 7 H+ [mitochondria] + 7 NADH [mitochondria] + propanoyl-CoA [mitochondria] | several | - | ACADM | -
Beta Oxidation of Fatty Acid (No1) | 5 CoA [mitochondria] + 3 FAD [mitochondria] + 5 H2O [mitochondria] + linoleoyl-CoA [mitochondria] + 5 NAD+ [mitochondria] + 1.4468e-05 prot_P11310 [extracellular] -> 5 acetyl-CoA [mitochondria] + 3 FADH2 [mitochondria] + 5 H+ [mitochondria] + 5 NADH [mitochondria] + octanoyl-CoA [mitochondria] | several | - | ACADM | -
Beta Oxidation of Fatty Acid (No1) | (6Z,9Z)-octadecadienoyl-CoA [mitochondria] + 5 CoA [mitochondria] + 3 FAD [mitochondria] + 5 H2O [mitochondria] + 5 NAD+ [mitochondria] + 1.4468e-05 prot_P11310 [extracellular] -> 5 acetyl-CoA [mitochondria] + 3 FADH2 [mitochondria] + 5 H+ [mitochondria] + 5 NADH [mitochondria] + octanoyl-CoA [mitochondria] | several | - | ACADM | -
Beta Oxidation of Long Chain Fatty Acid (No1) | CoA [mitochondria] + eicosanoyl-CoA [mitochondria] + FAD [mitochondria] + H2O [mitochondria] + NAD+ [mitochondria] + 1.4468e-05 prot_P11310 [extracellular] -> acetyl-CoA [mitochondria] + FADH2 [mitochondria] + H+ [mitochondria] + NADH [mitochondria] + stearoyl-CoA [mitochondria] | several | - | ACADM | -
Beta Oxidation of Long Chain Fatty Acid (No1) | CoA [mitochondria] + FAD [mitochondria] + H2O [mitochondria] + NAD+ [mitochondria] + stearoyl-CoA [mitochondria] + 1.4468e-05 prot_P11310 [extracellular] -> acetyl-CoA [mitochondria] + FADH2 [mitochondria] + H+ [mitochondria] + NADH [mitochondria] + palmitoyl-CoA [mitochondria] | several | - | ACADM | -
Fatty Acid Beta Oxidation (C18->C18Oh), Mitochondrial (No1) | FAD [mitochondria] + H2O [mitochondria] + stearoyl-CoA [mitochondria] + 2.3837e-06 prot_P49748 [extracellular] + 2.3837e-06 prot_P40939 [extracellular] -> FADH2 [mitochondria] + (S)-3-Hydroxyoctadecanoyl Coenzyme A [mitochondria] | several | - | ACADVL and HADHA | -
Beta Oxidation of Fatty Acid (No1) | CoA [mitochondria] + dihomo-gamma-linolenoyl-CoA [mitochondria] + FAD [mitochondria] + H2O [mitochondria] + NAD+ [mitochondria] + 1.4468e-05 prot_P11310 [extracellular] -> acetyl-CoA [mitochondria] + FADH2 [mitochondria] + gamma-linolenoyl-CoA [mitochondria] + H+ [mitochondria] + NADH [mitochondria] | several | - | ACADM | -
Beta Oxidation of Fatty Acid (No1) | 5 CoA [mitochondria] + gamma-linolenoyl-CoA [mitochondria] + 5 H2O [mitochondria] + 5 NAD+ [mitochondria] + 2 O2 [mitochondria] + 1.4468e-05 prot_P11310 [extracellular] -> 5 acetyl-CoA [mitochondria] + 5 H+ [mitochondria] + 2 H2O2 [mitochondria] + 5 NADH [mitochondria] + octanoyl-CoA [mitochondria] | several | - | ACADM | -
Fatty Acid Beta Oxidation (C18:3->C16:3), Mitochondrial (No1) | CoA [mitochondria] + FAD [mitochondria] + gamma-linolenoyl-CoA [mitochondria] + H2O [mitochondria] + NAD+ [mitochondria] + 6.825e-06 prot_P49748 [extracellular] + 6.825e-06 prot_P40939 [extracellular] + 6.825e-06 prot_P55084 [extracellular] -> acetyl-CoA [mitochondria] + FADH2 [mitochondria] + H+ [mitochondria] + NADH [mitochondria] + 4,7,10-Hexadecatrienoyl Coenzyme A [mitochondria] | several | - | ACADVL and HADHA and HADHB | -
Fatty Acid Beta Oxidation (C16:3->C16:4), Mitochondrial (No1) | FAD [mitochondria] + 4,7,10-Hexadecatrienoyl Coenzyme A [mitochondria] + 6.825e-06 prot_P49748 [extracellular] -> FADH2 [mitochondria] + 2,4,7,10-Hexadecatetraenoyl Coenzyme A [mitochondria] | several | - | ACADVL | -
Fatty Acid Beta Oxidation (C16:4->C16:3), Mitochondrial (No1) | H+ [mitochondria] + NADPH [mitochondria] + 2,4,7,10-Hexadecatetraenoyl Coenzyme A [mitochondria] + 2.924e-05 prot_Q16698 [extracellular] -> NADP+ [mitochondria] + 3,7,10-Hexadecatrienoyl Coenzyme A [mitochondria] | several | - | DECR1 | -
Isomerization (C16:3), Mitochondrial (No1) | 3,7,10-Hexadecatrienoyl Coenzyme A [mitochondria] + 1.0175e-05 prot_P42126 [extracellular] -> 2,7,10-Hexadecatrienoyl Coenzyme A [mitochondria] | several | - | ECI1 | -
Fatty Acid Beta Oxidation (C16:3->C14:2), Mitochondrial (No1) | CoA [mitochondria] + H2O [mitochondria] + NAD+ [mitochondria] + 2,7,10-Hexadecatrienoyl Coenzyme A [mitochondria] + 1.8769e-05 prot_P40939 [extracellular] + 1.8769e-05 prot_P55084 [extracellular] -> acetyl-CoA [mitochondria] + H+ [mitochondria] + NADH [mitochondria] + 5,8-Tetradecadienoyl Coenzyme A [mitochondria] | several | - | HADHA and HADHB | -
Fatty Acid Beta Oxidation (C14:2->C12:2), Mitochondrial (No1) | CoA [mitochondria] + FAD [mitochondria] + H2O [mitochondria] + NAD+ [mitochondria] + 5,8-Tetradecadienoyl Coenzyme A [mitochondria] + 6.825e-06 prot_P49748 [extracellular] + 6.825e-06 prot_P40939 [extracellular] + 6.825e-06 prot_P55084 [extracellular] -> acetyl-CoA [mitochondria] + FADH2 [mitochondria] + H+ [mitochondria] + NADH [mitochondria] + 3,6-Dodecadienoyl Coenzyme A [mitochondria] | several | - | ACADVL and HADHA and HADHB | -
Isomerization (C12:2), Mitochondrial (No1) | 3,6-Dodecadienoyl Coenzyme A [mitochondria] + 1.0175e-05 prot_P42126 [extracellular] -> 2,6-Dodecadienoyl Coenzyme A [mitochondria] | several | - | ECI1 | -
Fatty Acid Beta Oxidation (C12:2->C10:1), Mitochondrial (No1) | CoA [mitochondria] + H2O [mitochondria] + NAD+ [mitochondria] + 2,6-Dodecadienoyl Coenzyme A [mitochondria] + 1.5288e-07 prot_P30084 [extracellular] + 1.5288e-07 prot_Q16836 [extracellular] + 1.5288e-07 prot_P42765 [extracellular] -> 4-cis-decenoyl-CoA [mitochondria] + acetyl-CoA [mitochondria] + H+ [mitochondria] + NADH [mitochondria] | several | - | ECHS1 and HADH and ACAA2 | -
Acyl Coenzyme A Oxidase (No1) | 4-cis-decenoyl-CoA [mitochondria] + O2 [mitochondria] + 12.8601 prot_Q15067 [extracellular] -> 2-trans-4-cis-decadienoyl-CoA [mitochondria] + H2O2 [mitochondria] | several | - | ACOX1 | -
Reduction (C10:2->C10:1), Mitochondrial (No1) | 2-trans-4-cis-decadienoyl-CoA [mitochondria] + H+ [mitochondria] + NADPH [mitochondria] + 2.924e-05 prot_Q16698 [extracellular] -> NADP+ [mitochondria] + trans-3-decenoyl-CoA [mitochondria] | several | - | DECR1 | -
Beta Oxidation Fatty Acid (No1) | (8Z,11Z,14Z,17Z)-eicosatetraenoyl-CoA [mitochondria] + CoA [mitochondria] + FAD [mitochondria] + H2O [mitochondria] + NAD+ [mitochondria] + 1.4468e-05 prot_P11310 [extracellular] -> (6Z,9Z,12Z,15Z)-octadecatetraenoyl-CoA [mitochondria] + acetyl-CoA [mitochondria] + FADH2 [mitochondria] + H+ [mitochondria] + NADH [mitochondria] | several | - | ACADM | -
Beta Oxidation of Fatty Acid (No1) | (6Z,9Z,12Z,15Z)-octadecatetraenoyl-CoA [mitochondria] + 5 CoA [mitochondria] + FAD [mitochondria] + 5 H2O [mitochondria] + 5 NAD+ [mitochondria] + 1.4468e-05 prot_P11310 [extracellular] -> 5 acetyl-CoA [mitochondria] + FADH2 [mitochondria] + 5 H+ [mitochondria] + 5 NADH [mitochondria] + octanoyl-CoA [mitochondria] | several | - | ACADM | -
Fatty Acid Beta Oxidation (C18:4->C16:4), Mitochondrial (No1) | (6Z,9Z,12Z,15Z)-octadecatetraenoyl-CoA [mitochondria] + CoA [mitochondria] + FAD [mitochondria] + H2O [mitochondria] + NAD+ [mitochondria] + 6.825e-06 prot_P49748 [extracellular] + 6.825e-06 prot_P40939 [extracellular] + 6.825e-06 prot_P55084 [extracellular] -> acetyl-CoA [mitochondria] + FADH2 [mitochondria] + H+ [mitochondria] + NADH [mitochondria] + 4,7,10,13-Hexadecatetraenoyl Coenzyme A [mitochondria] | several | - | ACADVL and HADHA and HADHB | -
Fatty Acid Beta Oxidation (C16:4->C16:5), Mitochondrial (No1) | FAD [mitochondria] + 4,7,10,13-Hexadecatetraenoyl Coenzyme A [mitochondria] + 6.825e-06 prot_P49748 [extracellular] -> FADH2 [mitochondria] + 2,4,7,10,13-Hexadecapentaenoyl Coenzyme A [mitochondria] | several | - | ACADVL | -
Fatty Acid Beta Oxidation (C16:5->C16:4), Mitochondrial (No1) | H+ [mitochondria] + NADPH [mitochondria] + 2,4,7,10,13-Hexadecapentaenoyl Coenzyme A [mitochondria] + 2.924e-05 prot_Q16698 [extracellular] -> NADP+ [mitochondria] + 3,7,10,13-Hexadecatetraenoyl Coenzyme A [mitochondria] | several | - | DECR1 | -
Isomerization (C16:4), Mitochondrial (No1) | 3,7,10,13-Hexadecatetraenoyl Coenzyme A [mitochondria] + 1.0175e-05 prot_P42126 [extracellular] -> 2,7,10,13-Hexadecatetraenoyl Coenzyme A [mitochondria] | several | - | ECI1 | -
Fatty Acid Beta Oxidation (C16:4->C14:3), Mitochondrial (No1) | CoA [mitochondria] + H2O [mitochondria] + NAD+ [mitochondria] + 2,7,10,13-Hexadecatetraenoyl Coenzyme A [mitochondria] + 1.8769e-05 prot_P40939 [extracellular] + 1.8769e-05 prot_P55084 [extracellular] -> acetyl-CoA [mitochondria] + H+ [mitochondria] + NADH [mitochondria] + 5,8,11-Tetradecatrienoyl Coenzyme A [mitochondria] | several | - | HADHA and HADHB | -
Beta Oxidation of Long Chain Fatty Acid (No1) | (7Z,10Z,13Z,16Z)-docosatetraenoyl-CoA [mitochondria] + CoA [mitochondria] + FAD [mitochondria] + H2O [mitochondria] + NAD+ [mitochondria] + 1.4468e-05 prot_P11310 [extracellular] -> acetyl-CoA [mitochondria] + arachidonyl-CoA [mitochondria] + FADH2 [mitochondria] + H+ [mitochondria] + NADH [mitochondria] | several | - | ACADM | -
Beta Oxidation of Long Chain Fatty Acid (No1) | arachidonyl-CoA [mitochondria] + 9 CoA [mitochondria] + 5 FAD [mitochondria] + 9 H2O [mitochondria] + 9 NAD+ [mitochondria] + 1.4468e-05 prot_P11310 [extracellular] -> 10 acetyl-CoA [mitochondria] + 5 FADH2 [mitochondria] + 9 H+ [mitochondria] + 9 NADH [mitochondria] | several | - | ACADM | -
Beta Oxidation of Long Chain Fatty Acid (No1) | (4Z,7Z,10Z,13Z,16Z)-docosapentaenoyl-CoA [mitochondria] + CoA [mitochondria] + H2O [mitochondria] + NAD+ [mitochondria] + O2 [mitochondria] + 1.4468e-05 prot_P11310 [extracellular] -> (5Z,8Z,11Z,14Z,17Z)-eicosapentaenoyl-CoA [mitochondria] + acetyl-CoA [mitochondria] + H+ [mitochondria] + H2O2 [mitochondria] + NADH [mitochondria] | several | - | ACADM | -
Beta Oxidation of Fatty Acid (No1) | (5Z,8Z,11Z,14Z,17Z)-eicosapentaenoyl-CoA [mitochondria] + CoA [mitochondria] + H2O [mitochondria] + NAD+ [mitochondria] + 1.4468e-05 prot_P11310 [extracellular] -> (6Z,9Z,12Z,15Z)-octadecatetraenoyl-CoA [mitochondria] + acetyl-CoA [mitochondria] + H+ [mitochondria] + NADH [mitochondria] | several | - | ACADM | -
Beta Oxidation of Long Chain Fatty Acid (No1) | (4Z,7Z,10Z,13Z,16Z,19Z)-docosahexaenoyl-CoA [mitochondria] + CoA [mitochondria] + H2O [mitochondria] + NAD+ [mitochondria] + 1.4468e-05 prot_P11310 [extracellular] -> (5Z,8Z,11Z,14Z,17Z)-eicosapentaenoyl-CoA [mitochondria] + acetyl-CoA [mitochondria] + H+ [mitochondria] + NADH [mitochondria] | several | - | ACADM | -
Beta Oxidation of Long Chain Fatty Acid (No1) | (15Z)-tetracosenoyl-CoA [peroxisome] + 3 CoA [peroxisome] + 3 H2O [peroxisome] + 3 NAD+ [peroxisome] + 3 O2 [peroxisome] + 1.4172e-06 prot_Q15067 [extracellular] + 1.4172e-06 prot_P09110 [extracellular] + 1.4172e-06 prot_P51659 [extracellular] -> 3 acetyl-CoA [peroxisome] + 3 H+ [peroxisome] + 3 H2O2 [peroxisome] + 3 NADH [peroxisome] + oleoyl-CoA [peroxisome] | several | - | ACAA1 and HSD17B4 and ACOX1 | -
Beta Oxidation of Long Chain Fatty Acid (No1) | (9Z,12Z,15Z,18Z)-tetracosatetraenoyl-CoA [peroxisome] + CoA [peroxisome] + H2O [peroxisome] + NAD+ [peroxisome] + O2 [peroxisome] + 1.4172e-06 prot_Q15067 [extracellular] + 1.4172e-06 prot_P09110 [extracellular] + 1.4172e-06 prot_P51659 [extracellular] -> acetyl-CoA [peroxisome] + H+ [peroxisome] + H2O2 [peroxisome] + NADH [peroxisome] + (7Z,10Z,13Z,16Z)-docosatetraenoyl-CoA [peroxisome] | several | - | ACAA1 and HSD17B4 and ACOX1 | -
Beta Oxidation of Long Chain Fatty Acid (No1) | (9Z,12Z,15Z,18Z,21Z)-tetracosapentaenoyl-CoA [peroxisome] + CoA [peroxisome] + H2O [peroxisome] + NAD+ [peroxisome] + O2 [peroxisome] + 1.4172e-06 prot_Q15067 [extracellular] + 1.4172e-06 prot_P09110 [extracellular] + 1.4172e-06 prot_P51659 [extracellular] -> acetyl-CoA [peroxisome] + H+ [peroxisome] + H2O2 [peroxisome] + NADH [peroxisome] + (7Z,10Z,13Z,16Z,19Z)-docosapentaenoyl-CoA [peroxisome] | several | - | ACAA1 and HSD17B4 and ACOX1 | -
Beta Oxidation of Long Chain Fatty Acid (No1) | (6Z,9Z,12Z,15Z,18Z)-tetracosapentaenoyl-CoA [peroxisome] + CoA [peroxisome] + H2O [peroxisome] + NAD+ [peroxisome] + O2 [peroxisome] + 1.4172e-06 prot_Q15067 [extracellular] + 1.4172e-06 prot_P09110 [extracellular] + 1.4172e-06 prot_P51659 [extracellular] -> (4Z,7Z,10Z,13Z,16Z)-docosapentaenoyl-CoA [peroxisome] + acetyl-CoA [peroxisome] + H+ [peroxisome] + H2O2 [peroxisome] + NADH [peroxisome] | several | - | ACAA1 and HSD17B4 and ACOX1 | -
Beta Oxidation of Long Chain Fatty Acid (No1) | (4Z,7Z,10Z,13Z,16Z)-docosapentaenoyl-CoA [peroxisome] + CoA [peroxisome] + H2O [peroxisome] + NAD+ [peroxisome] + O2 [peroxisome] + 1.4172e-06 prot_Q15067 [extracellular] + 1.4172e-06 prot_P09110 [extracellular] + 1.4172e-06 prot_P51659 [extracellular] -> acetyl-CoA [peroxisome] + H+ [peroxisome] + H2O2 [peroxisome] + NADH [peroxisome] + (5Z,8Z,11Z,14Z,17Z)-eicosapentaenoyl-CoA [peroxisome] | several | - | ACAA1 and HSD17B4 and ACOX1 | -
Beta Oxidation of Long Chain Fatty Acid (No1) | CoA [peroxisome] + H2O [peroxisome] + NAD+ [peroxisome] + (5Z,8Z,11Z,14Z,17Z)-eicosapentaenoyl-CoA [peroxisome] + 1.4172e-06 prot_Q15067 [extracellular] + 1.4172e-06 prot_P09110 [extracellular] + 1.4172e-06 prot_P51659 [extracellular] -> acetyl-CoA [peroxisome] + H+ [peroxisome] + NADH [peroxisome] + (6Z,9Z,12Z,15Z)-octadecatetraenoyl-CoA [peroxisome] | several | - | ACAA1 and HSD17B4 and ACOX1 | -
Beta Oxidation of Long Chain Fatty Acid (No1) | 5 CoA [peroxisome] + 5 H2O [peroxisome] + 5 NAD+ [peroxisome] + O2 [peroxisome] + (6Z,9Z,12Z,15Z)-octadecatetraenoyl-CoA [peroxisome] + 1.4172e-06 prot_Q15067 [extracellular] + 1.4172e-06 prot_P09110 [extracellular] + 1.4172e-06 prot_P51659 [extracellular] -> 5 acetyl-CoA [peroxisome] + 5 H+ [peroxisome] + H2O2 [peroxisome] + 5 NADH [peroxisome] + octanoyl-CoA [peroxisome] | several | - | ACAA1 and HSD17B4 and ACOX1 | -
Fatty Acid Beta Oxidation (C18:4->C16:4), Peroxisomal (No1) | CoA [peroxisome] + H2O [peroxisome] + NAD+ [peroxisome] + O2 [peroxisome] + (6Z,9Z,12Z,15Z)-octadecatetraenoyl-CoA [peroxisome] + 1.5288e-07 prot_Q08426 [extracellular] + 1.5288e-07 prot_Q15067 [extracellular] + 1.5288e-07 prot_P09110 [extracellular] + 1.5288e-07 prot_P51659 [extracellular] -> acetyl-CoA [peroxisome] + H+ [peroxisome] + H2O2 [peroxisome] + NADH [peroxisome] + 4,7,10,13-Hexadecatetraenoyl Coenzyme A [peroxisome] | several | - | ACAA1 and EHHADH and HSD17B4 and ACOX1 | -
Fatty Acid Beta Oxidation (C16:4->C16:5), Peroxisomal (No1) | O2 [peroxisome] + 4,7,10,13-Hexadecatetraenoyl Coenzyme A [peroxisome] + 12.8601 prot_Q15067 [extracellular] -> H2O2 [peroxisome] + 2,4,7,10,13-Hexadecapentaenoyl Coenzyme A [peroxisome] | several | - | ACOX1 | -
Fatty Acid Beta Oxidation (C16:5->C16:4), Peroxisomal (No1) | H+ [peroxisome] + NADPH [peroxisome] + 2,4,7,10,13-Hexadecapentaenoyl Coenzyme A [peroxisome] + 2.924e-05 prot_Q9NUI1 [extracellular] -> NADP+ [peroxisome] + 3,7,10,13-Hexadecatetraenoyl Coenzyme A [peroxisome] | several | - | DECR2 | -
Isomerization (C16:4), Peroxisomal (No1) | 3,7,10,13-Hexadecatetraenoyl Coenzyme A [peroxisome] + 1.0175e-05 prot_O75521 [extracellular] -> 2,7,10,13-Hexadecatetraenoyl Coenzyme A [peroxisome] | several | - | ECI2 | -
Fatty Acid Beta Oxidation (C16:4->C14:3), Peroxisomal (No1) | CoA [peroxisome] + H2O [peroxisome] + NAD+ [peroxisome] + 2,7,10,13-Hexadecatetraenoyl Coenzyme A [peroxisome] + 1.5288e-07 prot_Q08426 [extracellular] + 1.5288e-07 prot_P09110 [extracellular] + 1.5288e-07 prot_P51659 [extracellular] -> acetyl-CoA [peroxisome] + H+ [peroxisome] + NADH [peroxisome] + 5,8,11-Tetradecatrienoyl Coenzyme A [peroxisome] | several | - | ACAA1 and EHHADH and HSD17B4 | -
Fatty Acid Beta Oxidation (C14:3->C12:3), Peroxisomal (No1) | CoA [peroxisome] + H2O [peroxisome] + NAD+ [peroxisome] + O2 [peroxisome] + 5,8,11-Tetradecatrienoyl Coenzyme A [peroxisome] + 1.5288e-07 prot_Q08426 [extracellular] + 1.5288e-07 prot_Q15067 [extracellular] + 1.5288e-07 prot_P09110 [extracellular] + 1.5288e-07 prot_P51659 [extracellular] -> acetyl-CoA [peroxisome] + H+ [peroxisome] + H2O2 [peroxisome] + NADH [peroxisome] + 3,6,9-Dodecatrienoyl Coenzyme A [peroxisome] | several | - | ACAA1 and EHHADH and HSD17B4 and ACOX1 | -
Isomerization (C12:3), Peroxisomal (No1) | 3,6,9-Dodecatrienoyl Coenzyme A [peroxisome] + 1.0175e-05 prot_O75521 [extracellular] -> 2,6,9-Dodecatrienoyl Coenzyme A [peroxisome] | several | - | ECI2 | -
Fatty Acid Beta Oxidation (C12:3->C10:2), Peroxisomal (No1) | CoA [peroxisome] + H2O [peroxisome] + NAD+ [peroxisome] + 2,6,9-Dodecatrienoyl Coenzyme A [peroxisome] + 1.5288e-07 prot_Q08426 [extracellular] + 1.5288e-07 prot_P09110 [extracellular] + 1.5288e-07 prot_P51659 [extracellular] -> acetyl-CoA [peroxisome] + H+ [peroxisome] + NADH [peroxisome] + 4,7-Decadienoyl Coenzyme A [peroxisome] | several | - | ACAA1 and EHHADH and HSD17B4 | -
Fatty Acid Beta Oxidation (C10:2->C10:3), Peroxisomal (No1) | O2 [peroxisome] + 4,7-Decadienoyl Coenzyme A [peroxisome] + 12.8601 prot_Q15067 [extracellular] -> H2O2 [peroxisome] + 2,4,7-Decatrienoyl Coenzyme A [peroxisome] | several | - | ACOX1 | -
Fatty Acid Beta Oxidation (C10:3->C10:2), Peroxisomal (No1) | H+ [peroxisome] + NADPH [peroxisome] + 2,4,7-Decatrienoyl Coenzyme A [peroxisome] + 2.924e-05 prot_Q9NUI1 [extracellular] -> NADP+ [peroxisome] + 3,7-Decadienoyl Coenzyme A [peroxisome] | several | - | DECR2 | -
Isomerization (C10:2), Peroxisomal (No1) | 3,7-Decadienoyl Coenzyme A [peroxisome] + 1.0175e-05 prot_O75521 [extracellular] -> 2,7-Decadienoyl Coenzyme A [peroxisome] | several | - | ECI2 | -
Fatty Acid Beta Oxidation (C22:5->C22:6), Peroxisomal (No1) | (4Z,7Z,10Z,13Z,16Z)-docosapentaenoyl-CoA [peroxisome] + O2 [peroxisome] + 12.8601 prot_Q15067 [extracellular] -> H2O2 [peroxisome] + 2,4,7,10,13,16-Docosahexenoyl Coenzyme A [peroxisome] | several | - | ACOX1 | -
Fatty Acid Beta Oxidation (C22:6->C22:5), Peroxisomal (No1) | H+ [peroxisome] + NADPH [peroxisome] + 2,4,7,10,13,16-Docosahexenoyl Coenzyme A [peroxisome] + 2.924e-05 prot_Q9NUI1 [extracellular] -> NADP+ [peroxisome] + 3,7,10,13,16-Docosapentenoyl Coenzyme A [peroxisome] | several | - | DECR2 | -
Isomerization (C22:5), Peroxisomal (No1) | 3,7,10,13,16-Docosapentenoyl Coenzyme A [peroxisome] + 1.0175e-05 prot_O75521 [extracellular] -> 2,7,10,13,16-Docosapentenoyl Coenzyme A [peroxisome] | several | - | ECI2 | -
Fatty Acid Beta Oxidation (C22:5->C20:4), Peroxisomal (No1) | CoA [peroxisome] + H2O [peroxisome] + NAD+ [peroxisome] + 2,7,10,13,16-Docosapentenoyl Coenzyme A [peroxisome] + 1.5288e-07 prot_Q08426 [extracellular] + 1.5288e-07 prot_P09110 [extracellular] + 1.5288e-07 prot_P51659 [extracellular] -> acetyl-CoA [peroxisome] + H+ [peroxisome] + NADH [peroxisome] + 5,8,11,14-Eicosatetraenoyl Coenzyme A [peroxisome] | several | - | ACAA1 and EHHADH and HSD17B4 | -
Fatty Acid Beta Oxidation (C20:4->C20:5), Peroxisomal (No1) | O2 [peroxisome] + 5,8,11,14-Eicosatetraenoyl Coenzyme A [peroxisome] + 12.8601 prot_Q15067 [extracellular] -> H2O2 [peroxisome] + 2,5,8,11,14-Eicosapentaenoyl Coenzyme A [peroxisome] | several | - | ACOX1 | -
Fatty Acid Beta Oxidation (C20:5->C18:4), Peroxisomal (No1) | CoA [peroxisome] + H2O [peroxisome] + NAD+ [peroxisome] + 2,5,8,11,14-Eicosapentaenoyl Coenzyme A [peroxisome] + 1.5288e-07 prot_Q08426 [extracellular] + 1.5288e-07 prot_P09110 [extracellular] + 1.5288e-07 prot_P51659 [extracellular] -> acetyl-CoA [peroxisome] + H+ [peroxisome] + NADH [peroxisome] + 3,6,9,12-Octadecatetraenoyl Coenzyme A [peroxisome] | several | - | ACAA1 and EHHADH and HSD17B4 | -
Isomerization (C18:4), Peroxisomal (No1) | 3,6,9,12-Octadecatetraenoyl Coenzyme A [peroxisome] + 1.0175e-05 prot_O75521 [extracellular] -> 2,6,9,12-Octadecatetraenoyl Coenzyme A [peroxisome] | several | - | ECI2 | -
Fatty Acid Beta Oxidation (C18:4->C16:3), Peroxisomal (No1) | CoA [peroxisome] + H2O [peroxisome] + NAD+ [peroxisome] + 2,6,9,12-Octadecatetraenoyl Coenzyme A [peroxisome] + 1.5288e-07 prot_Q08426 [extracellular] + 1.5288e-07 prot_P09110 [extracellular] + 1.5288e-07 prot_P51659 [extracellular] -> acetyl-CoA [peroxisome] + H+ [peroxisome] + NADH [peroxisome] + 4,7,10-Hexadecatrienoyl Coenzyme A [peroxisome] | several | - | ACAA1 and EHHADH and HSD17B4 | -
Fatty Acid Beta Oxidation (C16:3->C16:4), Peroxisomal (No1) | O2 [peroxisome] + 4,7,10-Hexadecatrienoyl Coenzyme A [peroxisome] + 12.8601 prot_Q15067 [extracellular] -> H2O2 [peroxisome] + 2,4,7,10-Hexadecatetraenoyl Coenzyme A [peroxisome] | several | - | ACOX1 | -
Fatty Acid Beta Oxidation (C16:4->C16:3), Peroxisomal (No1) | H+ [peroxisome] + NADPH [peroxisome] + 2,4,7,10-Hexadecatetraenoyl Coenzyme A [peroxisome] + 2.924e-05 prot_Q9NUI1 [extracellular] -> NADP+ [peroxisome] + 3,7,10-Hexadecatrienoyl Coenzyme A [peroxisome] | several | - | DECR2 | -
Isomerization (C16:3), Peroxisomal (No1) | 3,7,10-Hexadecatrienoyl Coenzyme A [peroxisome] + 1.0175e-05 prot_O75521 [extracellular] -> 2,7,10-Hexadecatrienoyl Coenzyme A [peroxisome] | several | - | ECI2 | -
Beta Oxidation of Long Chain Fatty Acid (No1) | (6Z,9Z,12Z,15Z,18Z,21Z)-tetracosahexaenoyl-CoA [peroxisome] + CoA [peroxisome] + H2O [peroxisome] + NAD+ [peroxisome] + O2 [peroxisome] + 1.4172e-06 prot_Q15067 [extracellular] + 1.4172e-06 prot_P09110 [extracellular] + 1.4172e-06 prot_P51659 [extracellular] -> (4Z,7Z,10Z,13Z,16Z,19Z)-docosahexaenoyl-CoA [peroxisome] + acetyl-CoA [peroxisome] + H+ [peroxisome] + H2O2 [peroxisome] + NADH [peroxisome] | several | - | ACAA1 and HSD17B4 and ACOX1 | -
Beta Oxidation of Long Chain Fatty Acid (No1) | (4Z,7Z,10Z,13Z,16Z,19Z)-docosahexaenoyl-CoA [peroxisome] + CoA [peroxisome] + H2O [peroxisome] + NAD+ [peroxisome] + 1.4172e-06 prot_Q15067 [extracellular] + 1.4172e-06 prot_P09110 [extracellular] + 1.4172e-06 prot_P51659 [extracellular] -> acetyl-CoA [peroxisome] + H+ [peroxisome] + NADH [peroxisome] + (5Z,8Z,11Z,14Z,17Z)-eicosapentaenoyl-CoA [peroxisome] | several | - | ACAA1 and HSD17B4 and ACOX1 | -
Beta Oxidation of Long Chain Fatty Acid (No1) | CoA [peroxisome] + H2O [peroxisome] + hexacosanoyl-CoA [peroxisome] + NAD+ [peroxisome] + O2 [peroxisome] + 1.4172e-06 prot_Q15067 [extracellular] + 1.4172e-06 prot_P09110 [extracellular] + 1.4172e-06 prot_P51659 [extracellular] -> acetyl-CoA [peroxisome] + H+ [peroxisome] + H2O2 [peroxisome] + NADH [peroxisome] + tetracosanoyl-CoA [peroxisome] | several | - | ACAA1 and HSD17B4 and ACOX1 | -
Beta Oxidation of Long Chain Fatty Acid (No1) | 2 CoA [peroxisome] + 2 H2O [peroxisome] + 2 NAD+ [peroxisome] + 2 O2 [peroxisome] + tetracosanoyl-CoA [peroxisome] + 1.4172e-06 prot_Q15067 [extracellular] + 1.4172e-06 prot_P09110 [extracellular] + 1.4172e-06 prot_P51659 [extracellular] -> 2 acetyl-CoA [peroxisome] + eicosanoyl-CoA [peroxisome] + 2 H+ [peroxisome] + 2 H2O2 [peroxisome] + 2 NADH [peroxisome] | several | - | ACAA1 and HSD17B4 and ACOX1 | -
Beta Oxidation of Long Chain Fatty Acid (No1) | CoA [peroxisome] + eicosanoyl-CoA [peroxisome] + H2O [peroxisome] + NAD+ [peroxisome] + O2 [peroxisome] + 1.4172e-06 prot_Q15067 [extracellular] + 1.4172e-06 prot_P09110 [extracellular] + 1.4172e-06 prot_P51659 [extracellular] -> acetyl-CoA [peroxisome] + H+ [peroxisome] + H2O2 [peroxisome] + NADH [peroxisome] + stearoyl-CoA [peroxisome] | several | - | ACAA1 and HSD17B4 and ACOX1 | -
Beta Oxidation of Long Chain Fatty Acid (No1) | CoA [peroxisome] + H2O [peroxisome] + NAD+ [peroxisome] + O2 [peroxisome] + stearoyl-CoA [peroxisome] + 1.4172e-06 prot_Q15067 [extracellular] + 1.4172e-06 prot_P09110 [extracellular] + 1.4172e-06 prot_P51659 [extracellular] -> acetyl-CoA [peroxisome] + H+ [peroxisome] + H2O2 [peroxisome] + NADH [peroxisome] + palmitoyl-CoA [peroxisome] | several | - | ACAA1 and HSD17B4 and ACOX1 | -
Lecithin-Cholesterol Acyltransferase (No1) | cholesterol + PC-LD pool + 3.3102e-06 prot_P04180 -> cholesterol-ester pool + 2-lysolecithin pool | extracellular | - | LCAT | -
Long-Chain-Fatty-Acid---Coa Ligase (arm) | ATP + CoA + palmitolate -> pmet_r1251 | endoplasmic reticulum | - | ACSL4 or ACSL3 or SLC27A2 or ACSL1 or ACSL5 | -
Long-Chain-Fatty-Acid---Coa Ligase (No1) | 0.0095785 prot_O60488 [extracellular] + pmet_r1251 [endoplasmic reticulum] -> AMP [endoplasmic reticulum] + PPi [endoplasmic reticulum] + (2E)-hexadecenoyl-CoA [endoplasmic reticulum] | several | - | ACSL4 | -
Long-Chain-Fatty-Acid---Coa Ligase (No2) | 0.0095785 prot_O95573 [extracellular] + pmet_r1251 [endoplasmic reticulum] -> AMP [endoplasmic reticulum] + PPi [endoplasmic reticulum] + (2E)-hexadecenoyl-CoA [endoplasmic reticulum] | several | - | ACSL3 | -
Long-Chain-Fatty-Acid---Coa Ligase (No3) | 0.0095785 prot_O14975 [extracellular] + pmet_r1251 [endoplasmic reticulum] -> AMP [endoplasmic reticulum] + PPi [endoplasmic reticulum] + (2E)-hexadecenoyl-CoA [endoplasmic reticulum] | several | - | SLC27A2 | -
Long-Chain-Fatty-Acid---Coa Ligase (No4) | 0.0095785 prot_P33121 [extracellular] + pmet_r1251 [endoplasmic reticulum] -> AMP [endoplasmic reticulum] + PPi [endoplasmic reticulum] + (2E)-hexadecenoyl-CoA [endoplasmic reticulum] | several | - | ACSL1 | -
Long-Chain-Fatty-Acid---Coa Ligase (No5) | 0.0095785 prot_Q9ULC5 [extracellular] + pmet_r1251 [endoplasmic reticulum] -> AMP [endoplasmic reticulum] + PPi [endoplasmic reticulum] + (2E)-hexadecenoyl-CoA [endoplasmic reticulum] | several | - | ACSL5 | -
Long-Chain-Fatty-Acid---Coa Ligase (arm) | ATP + CoA + palmitolate -> pmet_r1252 | cytosol | - | ACSL4 or ACSL3 or SLC27A2 or ACSL1 or ACSL5 | -
Long-Chain-Fatty-Acid---Coa Ligase (No1) | 0.0095785 prot_O60488 [extracellular] + pmet_r1252 [cytosol] -> AMP [cytosol] + PPi [cytosol] + (2E)-hexadecenoyl-CoA [cytosol] | several | - | ACSL4 | -
Long-Chain-Fatty-Acid---Coa Ligase (No2) | 0.0095785 prot_O95573 [extracellular] + pmet_r1252 [cytosol] -> AMP [cytosol] + PPi [cytosol] + (2E)-hexadecenoyl-CoA [cytosol] | several | - | ACSL3 | -
Long-Chain-Fatty-Acid---Coa Ligase (No3) | 0.0095785 prot_O14975 [extracellular] + pmet_r1252 [cytosol] -> AMP [cytosol] + PPi [cytosol] + (2E)-hexadecenoyl-CoA [cytosol] | several | - | SLC27A2 | -

Subsystem: Fatty acid oxidation